Genome-scale model of Yarrowia lipolytica W29 (yhong075-sketch/iyali26_gem): Transport, ER
Organism: Yarrowia lipolytica
49 reactions.

1. 1D-myo-inositol 1-phosphate transport
   1D-myo-inositol 1-phosphate [endoplasmic reticulum] <-> 1D-myo-inositol 1-phosphate [cytoplasm]
   MetaNetX MNXR101573

2. ADP transport
   ADP [cytoplasm] <-> ADP [endoplasmic reticulum]
   Rhea 75783, 75784; MetaNetX MNXR95484

3. ATP transport
   ATP [cytoplasm] <-> ATP [endoplasmic reticulum]
   Rhea 75687, 75688; MetaNetX MNXR96140

4. CO2 transport
   carbon dioxide [cytoplasm] <-> carbon dioxide [endoplasmic reticulum]
   Rhea 74891, 74892; MetaNetX MNXR96810

5. coenzyme A transport
   coenzyme A [cytoplasm] <-> coenzyme A [endoplasmic reticulum]
   MetaNetX MNXR96815

6. dolichol phosphate transport
   dolichyl phosphate [cytoplasm] <-> dolichyl phosphate [endoplasmic reticulum]
   MetaNetX MNXR136112

7. ergosta-5,6,22,24,(28)-tetraen-3beta-ol transport
   ergosta-5,7,22,24(28)-tetraen-3beta-ol [cytoplasm] <-> ergosta-5,7,22,24(28)-tetraen-3beta-ol [endoplasmic reticulum]
   MetaNetX MNXR97951

8. ergosterol transport
   ergosterol [endoplasmic reticulum] <-> ergosterol [cytoplasm]
   MetaNetX MNXR97950

9. hexacosanoyl-CoA transport
   hexacosanoyl-CoA [cytoplasm] <-> hexacosanoyl-CoA [endoplasmic reticulum]

10. L-serine transport
   L-serine [cytoplasm] <-> L-serine [endoplasmic reticulum]
   Rhea 35031, 35032; MetaNetX MNXR104354

11. mannan transport
   mannan [cytoplasm] <-> mannan [endoplasmic reticulum]

12. NADP(+) transport
   NADP(+)_C21H28N7O17P3 [cytoplasm] <-> NADP(+)_C21H28N7O17P3 [endoplasmic reticulum]
   MetaNetX MNXR101896

13. NADPH transport
   NADPH [cytoplasm] <-> NADPH [endoplasmic reticulum]
   MetaNetX MNXR101894

14. O2 transport
   oxygen [cytoplasm] <-> oxygen [endoplasmic reticulum]
   MetaNetX MNXR102090

15. palmitoyl-CoA transport
   palmitoyl-CoA [cytoplasm] <-> palmitoyl-CoA [endoplasmic reticulum]
   MetaNetX MNXR188676

16. squalene transport
   squalene [cytoplasm] <-> squalene [endoplasmic reticulum]
   MetaNetX MNXR104530

17. squalene-2,3-epoxide transport
   (S)-2,3-epoxysqualene [endoplasmic reticulum] <-> (S)-2,3-epoxysqualene [cytoplasm]
   MetaNetX MNXR104505

18. tetracosanoyl-CoA transport
   tetracosanoyl-CoA [cytoplasm] <-> tetracosanoyl-CoA [endoplasmic reticulum]
   MetaNetX MNXR188325

19. water diffusion
   H2O [cytoplasm] <-> H2O [endoplasmic reticulum]

20. Dolichyl phosphate D-mannose transport
   dolichyl D-mannosyl phosphate [endoplasmic reticulum] <-> Dolichyl phosphate D-mannose [cytoplasm]
   MetaNetX MNXR142804

21. GDP-mannose transport
   GDP-mannose [endoplasmic reticulum] <-> GDP-alpha-D-mannose [cytoplasm]
   MetaNetX MNXR144977

22. GDP transport
   GDP [cytoplasm] <-> GDP [endoplasmic reticulum] + 3 H+_p+1 [cytoplasm]
   Rhea 76219, 76220; MetaNetX MNXR188105

23. H+ diffusion
   H+_p+1 [cytoplasm] <-> H+_p+1 [endoplasmic reticulum]
   MetaNetX MNXR03

24. UMP transport
   UMP [cytoplasm] <-> UMP [endoplasmic reticulum] + 2 H+_p+1 [cytoplasm]
   Rhea 27926, 27927; MetaNetX MNXR188978

25. UDP transport
   UDP [cytoplasm] <-> UDP [endoplasmic reticulum] + 3 H+_p+1 [cytoplasm]
   MetaNetX MNXR188958

26. Sphinganine transport
   sphinganine [endoplasmic reticulum] <-> Sphinganine [cytoplasm]
   MetaNetX MNXR104483

27. Ceramide-1 (Sphinganine:n-C26:0) transport
   ceramide-1-(C26) [endoplasmic reticulum] <-> Ceramide-1 (Sphinganine:n-C26:0) [cytoplasm]

28. Ceramide-1 (Sphinganine:n-C24:0) transport
   ceramide-1-(C24) [endoplasmic reticulum] <-> Ceramide-1 (Sphinganine:n-C24:0) [cytoplasm]

29. Phytosphingosine transport
   Phytosphingosine [cytoplasm] <-> phytosphingosine [endoplasmic reticulum]

30. Ceramide-2 (Phytosphingosine:n-C24:0) transport
   ceramide-2-(C24) [endoplasmic reticulum] <-> Ceramide-2 (Phytosphingosine:n-C24:0) [cytoplasm]

31. Ceramide-2 (Phytosphingosine:n-C26:0) transport
   Ceramide-2 (Phytosphingosine:n-C26:0) [cytoplasm] <-> ceramide-2-(C26) [endoplasmic reticulum]

32. AC-CoA transport
   acyl-CoA [endosomal membrane] <-> Acyl-coA [endoplasmic reticulum]

33. UDP-glucose transport
   UDP-glucose [endoplasmic reticulum] <-> UDP-D-glucose [cytoplasm]

34. phosphatidate transport
   phosphatidate [endosomal membrane] <-> phosphatidate [cytoplasm]

35. mannosylinositol phosphorylceramide A (C24)_C54H106NO16P transport
   mannosylinositol phosphorylceramide A (C24) [endoplasmic reticulum] <-> mannosylinositol phosphorylceramide A (C24) [cytoplasm]

36. mannosylinositol phosphorylceramide A (C26)_C56H110NO16P transport
   mannosylinositol phosphorylceramide A (C26) [endoplasmic reticulum] <-> mannosylinositol phosphorylceramide A (C26) [cytoplasm]

37. mannosylinositol phosphorylceramide B (C24)_C54H106NO17P transport
   mannosylinositol phosphorylceramide B (C24) [endoplasmic reticulum] <-> mannosylinositol phosphorylceramide B (C24) [cytoplasm]

38. mannosylinositol phosphorylceramide B (C26)_C56H110NO17P transport
   mannosylinositol phosphorylceramide B (C26) [endoplasmic reticulum] <-> mannosylinositol phosphorylceramide B (C26) [cytoplasm]

39. Ceramide-3 (Phytosphingosine:n-C24:0OH) trasnport
   ceramide-3-(C24) [endoplasmic reticulum] <-> Ceramide-3 (Phytosphingosine:n-C24:0OH) [cytoplasm]

40. mannosylinositol phosphorylceramide C (C24)_C54H106NO18P transport
   mannosylinositol phosphorylceramide C (C24) [endoplasmic reticulum] <-> mannosylinositol phosphorylceramide C (C24) [cytoplasm]

41. mannosylinositol phosphorylceramide C (C26)_C56H110NO18P transport
   mannosylinositol phosphorylceramide C (C26) [endoplasmic reticulum] <-> mannosylinositol phosphorylceramide C (C26) [cytoplasm]

42. Ceramide-3 (Phytosphingosine:n-C26:0OH)transport
   ceramide-3-(C26) [endoplasmic reticulum] <-> Ceramide-3 (Phytosphingosine:n-C26:0OH) [cytoplasm]

43. 1,2-Diacyl-sn-glycerol transport
   1,2-Diacyl-sn-glycerol [endoplasmic reticulum] <-> 1,2-Diacyl-sn-glycerol [cytoplasm]

44. Triacylglycerol transport
   triglyceride [cytoplasm] <-> Triacylglycerol [endoplasmic reticulum]
   MetaNetX MNXR104712

45. Dolichyl diphosphate transport
   Dolichyl diphosphate [cytoplasm] <-> Dolichyl diphosphate [endoplasmic reticulum]

46. S_Adenosyl_L_methionine transport
   S Adenosyl L methionine [cytoplasm] <-> S-adenosyl-L-methionine [endosomal membrane]
   MetaNetX MNXR198603

47. S_Adenosyl_L_homocysteine transport
   S Adenosyl L homocysteine [cytoplasm] <-> S-adenosyl-L-homocysteine [endosomal membrane]
   MetaNetX MNXR190623

48. Dodecanoyl_CoA__n_C120CoA Transport
   Dodecanoyl CoA n [cytoplasm] <-> lauroyl-CoA [endosomal membrane]

49. acetate transport, ER-cytoplasm
   acetate [endoplasmic reticulum] <-> acetate [cytoplasm]